AGORA2 Enterococcus faecalis B16457: Glutamate metabolism
Organism: Enterococcus faecalis B16457
7 reactions and 8 genes.

1. glutamate racemase (GLUR), EC 5.1.1.3
   D-Glutamate <-> L-glutamate  (cytosol)
   Genes: 1151187.3.1901.peg

2. L-Alanine Transaminase (ALATA_L), EC 2.6.1.2
   2-Oxoglutarate + L-alanine <-> L-glutamate + Pyruvate  (cytosol)
   Genes: 1151187.3.1716.peg

3. Glutamine Synthetase (GLNS), EC 6.3.1.2
   ATP + L-glutamate + Ammonium -> ADP + L-glutamine + H+ + phosphate  (cytosol)
   Genes: 1151187.3.987_18.peg

4. L-Glutamate:NADP+ oxidoreductase (transaminating) (GLUOX), EC 1.4.1.13
   2 L-glutamate + NADP+ <-> 2-Oxoglutarate + L-glutamine + H+ + NADPH  (cytosol)
   Genes: unknown gene and (Q95_RS07195 or Q95_RS07095)

5. glutamate dehydrogenase (NADP) (GLUDy), EC 1.4.1.4
   L-glutamate + H2O + NADP+ <-> 2-Oxoglutarate + H+ + NADPH + Ammonium  (cytosol)
   Genes: 1151187.3.1613_8.peg

6. glutamate synthase (NADH2) (GLUSx), EC 1.4.1.13
   2-Oxoglutarate + L-glutamine + H+ + NADH -> 2 L-glutamate + NAD+  (cytosol)
   Genes: 1151187.3.687_2.peg or 1151187.3.708_2.peg

7. 1-pyrroline-5-carboxylate dehydrogenase (P5CD), EC 1.5.1.12
   1-Pyrroline-5-carboxylate + 2 H2O + NAD+ -> L-glutamate + H+ + NADH  (cytosol)